Lactobacillus plantarum strain NAB1 (Tjmoutinho/Lactobacillus): Glycine, serine and threonine metabolism
Organism: Lactiplantibacillus plantarum
21 reactions and 31 genes.
The model file names no subsystems; reactions are grouped by the subsystem or pathway that their identifiers have in BiGG, VMH, KEGG or MetaCyc, so a group may be only a fragment of its pathway.

reaction | equation | compartment | EC | gene rule | PMID
rxn00337_c: ATP:L-aspartate 4-phosphotransferase | ATP + L-Aspartate ⇌ ADP + 4-Phospho-L-aspartate | cytosol | 2.7.2.4 | (1590_._226_._peg_._1629 or 1590_._226_._peg_._708) or 1590_._226_._peg_._504 | -
rxn01643_c: L-Aspartate-4-semialdehyde:NADP+ oxidoreductase (phosphorylating) | NADPH + H+ + 4-Phospho-L-aspartate → NADP + Phosphate + L-Aspartate4-semialdehyde | cytosol | 1.2.1.11 | 1590_._226_._peg_._189 or 1590_._226_._peg_._189 | -
rxn01301_c: L-Homoserine:NAD+ oxidoreductase | NAD + L-Homoserine ⇌ NADH + H+ + L-Aspartate4-semialdehyde | cytosol | 1.1.1.3 | (1590_._226_._peg_._161 or 1590_._226_._peg_._2009) or (1590_._226_._peg_._161 or 1590_._226_._peg_._2009) | -
rxn01302_c: L-Homoserine:NADP+ oxidoreductase | NADP + L-Homoserine ⇌ NADPH + H+ + L-Aspartate4-semialdehyde | cytosol | 1.1.1.3 | (1590_._226_._peg_._161 or 1590_._226_._peg_._2009) or (1590_._226_._peg_._161 or 1590_._226_._peg_._2009) | -
rxn01102_c: ATP:(R)-glycerate 3-phosphotransferase | ATP + Glycerate ⇌ ADP + H+ + 3-Phosphoglycerate | cytosol | 2.7.1.31 | 1590_._226_._peg_._2771 | -
rxn01101_c: 3-Phospho-D-glycerate:NAD+ 2-oxidoreductase | NAD + 3-Phosphoglycerate ⇌ NADH + H+ + 3-Phosphonooxypyruvate | cytosol | 1.1.1.95 | 1590_._226_._peg_._1032 or 1590_._226_._peg_._1142 or 1590_._226_._peg_._562 | -
rxn02914_c: 3-Phosphoserine:2-oxoglutarate aminotransferase | 2-Oxoglutarate + phosphoserine ⇌ L-Glutamate + 3-Phosphonooxypyruvate | cytosol | 2.6.1.52 | 1590_._226_._peg_._561 | -
rxn01013_c: D-Glycerate:NADP+ 2-oxidoreductase | NADP + Glycerate ⇌ NADPH + H+ + Hydroxypyruvate | cytosol | 1.1.1.79, 1.1.1.81 | 1590_._226_._peg_._1810 or 1590_._226_._peg_._1810 | -
rxn01011_c: D-Glycerate:NAD+ 2-oxidoreductase | NAD + Glycerate ⇌ NADH + H+ + Hydroxypyruvate | cytosol | 1.1.1.26, 1.1.1.29, 1.1.1.81 | 1590_._226_._peg_._1810 or 1590_._226_._peg_._1810 or 1590_._226_._peg_._1810 | -
rxn01300_c: ATP:L-homoserine O-phosphotransferase | ATP + L-Homoserine ⇌ ADP + H+ + O-Phospho-L-homoserine | cytosol | 2.7.1.39 | 1590_._226_._peg_._2008 | -
rxn01069_c: O-phospho-L-homoserine phosphate-lyase (adding water;L-threonine-forming) | H2O + O-Phospho-L-homoserine → Phosphate + L-Threonine | cytosol | 4.2.3.1, 4.2.99.2 | 1590_._226_._peg_._1171 | -
rxn00404_c: L-Arginine:glycine amidinotransferase | Glycine + L-Arginine ⇌ Ornithine + Glycocyamine | cytosol | 2.1.4.1 | 1590_._226_._peg_._216 or 1590_._226_._peg_._3361 | -
rxn12191_c: rxn12191 | NADP + Choline ⇌ NADPH + H+ + Betaine aldehyde | cytosol | 1.1.1.-, 1.1.1.1 | 1590_._226_._peg_._1432 or 1590_._226_._peg_._1600 or 1590_._226_._peg_._2526 or 1590_._226_._peg_._2695 or 1590_._226_._peg_._2696 or 1590_._226_._peg_._3482 | -
rxn10770_c: choline dehydrogenase | NAD + Choline ⇌ NADH + H+ + Betaine aldehyde | cytosol | 1.1.1.1 | 1590_._226_._peg_._1432 or 1590_._226_._peg_._1600 or 1590_._226_._peg_._2526 or 1590_._226_._peg_._2695 or 1590_._226_._peg_._2696 or 1590_._226_._peg_._3482 | -
rxn00742_c: L-cystathionine cysteine-lyase (deaminating; 2-oxobutanoate-forming) | H2O + Cystathionine → NH3 + L-Cysteine + 2-Oxobutyrate | cytosol | 4.4.1.1 | 1590_._226_._peg_._2457 | -
rxn05909_c: L-serine hydro-lyase (adding hydrogen sulfide, L-cysteine-forming) | L-Serine + H+ + H2S ⇌ H2O + L-Cysteine | cytosol | 4.2.1.22 | 1590_._226_._peg_._2458 | -
rxn00166_c: D-serine ammonia-lyase | D-Serine → NH3 + Pyruvate | cytosol | 4.3.1.18 | 1590_._226_._peg_._1155 | -
rxn00165_c: L-serine ammonia-lyase | L-Serine → NH3 + Pyruvate | cytosol | 4.2.1.13, 4.3.1.17, 4.3.1.19 | 1590_._226_._peg_._478 and 1590_._226_._peg_._479 | -
rxn00692_c: 5,10-Methylenetetrahydrofolate:glycine hydroxymethyltransferase | H2O + Glycine + 5-10-Methylenetetrahydrofolate ⇌ L-Serine + Tetrahydrofolate | cytosol | 2.1.2.1 | 1590_._226_._peg_._1209 | -
rxn01964_c: L-serine hydro-lyase [adding 1-C-(indol-3-yl)glycerol 3-phosphate; L-tryptophan and glyceraldehyde-3-phosphate-forming] | L-Serine + Indoleglycerol phosphate → H2O + L-Tryptophan + Glyceraldehyde3-phosphate | cytosol | 4.2.1.20 | 1590_._226_._peg_._1593 and 1590_._226_._peg_._1594 | -
rxn06600_c: S-aminomethyldihydrolipoylprotein:(6S)-tetrahydrofolate aminomethyltransferase (ammonia-forming) | Tetrahydrofolate + S-Aminomethyldihydrolipoylprotein → NH3 + 5-10-Methylenetetrahydrofolate + Dihydrolipolprotein | cytosol | 2.1.2.10 | 1590_._226_._peg_._318 | -